AGORA2 Campylobacter coli LMG 23341: Drug metabolism
Organism: Campylobacter coli LMG 23341
4 reactions and 2 genes.

reaction | equation | compartment | EC | gene rule | PMID
CAP_NR: Chloramphenicol Microbiota nitroreduction | Chloramphenicol + H+ + NADPH ⇌ H2O + NADP+ + Nitrosochloramphenicol | cytosol | - | 887304.3.403.peg or 887304.3.404.peg | -
CCOuqpp: Cytochrome Cbb3 oxidase (Ubiquinol), periplasmatic | 4 H+ [cytosol] + 0.5 O2 [cytosol] + Ubiquinol-8 [cytosol] → H2O [cytosol] + 4 H+ [periplasm] + Ubiquinone-8 [cytosol] | several | - | - | -
CZP_NR: Clonazepam Microbiota nitroreduction | Clonazepam + 3 H+ + 3 NADPH ⇌ 7-Aminoclonazepam + 2 H2O + 3 NADP+ | cytosol | - | 887304.3.403.peg or 887304.3.404.peg | -
NZP_NR: Nitrazepam Microbiota nitroreduction | 3 H+ + 3 NADPH + Nitrazepam, Benzalin, Neozepam ⇌ 7-Amino Nitrozepam + 2 H2O + 3 NADP+ | cytosol | - | 887304.3.403.peg or 887304.3.404.peg | -

Genes: 887304.3.403.peg, 887304.3.404.peg